AGORA 1.03 Bacteroides coprocola M16, DSM 17136: Thiamine metabolism
Organism: Bacteroides coprocola M16, DSM 17136
7 reactions and 10 genes.

1. 4-amino-5-hydroxymethyl-2-methylpyrimidine synthetase
   5-amino-1-(5-phospho-D-ribosyl)imidazole + H2O -> 4-Amino-5-hydroxymethyl-2-methylpyrimidine + glycolaldehyde + 0.5 O2 + phosphate  (cytosol)
   Genes: 470145.6.peg.1733

2. hydroxymethylpyrimidine kinase (ATP), EC 2.7.1.49
   4-Amino-5-hydroxymethyl-2-methylpyrimidine + ATP -> 4-Amino-2-methyl-5-phosphomethylpyrimidine + ADP + H+  (cytosol)
   Genes: 470145.6.peg.1455 or 470145.6.peg.2075

3. phosphomethylpyrimidine kinase, EC 2.7.4.7
   4-Amino-2-methyl-5-phosphomethylpyrimidine + ATP -> 2-Methyl-4-amino-5-hydroxymethylpyrimidine diphosphate + ADP  (cytosol)
   Genes: 470145.6.peg.1455 or 470145.6.peg.2075

4. thiamine-phosphate diphosphorylase, EC 2.5.1.3
   2-Methyl-4-amino-5-hydroxymethylpyrimidine diphosphate + 4-Methyl-5-(2-phosphoethyl)-thiazole + H+ -> Diphosphate + Thiamin monophosphate  (cytosol)
   Genes: 470145.6.peg.1730 or 470145.6.peg.1735

5. thiamine-phosphate kinase, EC 2.7.4.16
   ATP + Thiamin monophosphate -> ADP + Thiamine diphosphate  (cytosol)
   Genes: 470145.6.peg.1661

6. 4-amino-2-methyl-5-phosphomethylpyrimidine synthetase
   5-amino-1-(5-phospho-D-ribosyl)imidazole + H2O + NAD+ -> 4-Amino-2-methyl-5-phosphomethylpyrimidine + 2 Formate + 3 H+ + NADH  (cytosol)
   Genes: 470145.6.peg.1733

7. thiazole phosphate synthesis
   ATP + L-cysteine + 1-deoxy-D-xylulose 5-phosphate + L-tyrosine -> 4-Hydroxy-benzyl alcohol + 4-Methyl-5-(2-phosphoethyl)-thiazole + L-alanine + AMP + CO2 + H2O + H+ + Diphosphate  (cytosol)
   Genes: 470145.6.peg.1731 and 470145.6.peg.1732 and 470145.6.peg.1734 and 470145.6.peg.2574